AGORA2 Escherichia coli 2866750: Purine catabolism
Organism: Escherichia coli 2866750
17 reactions and 23 genes.

- 5-amino-1-(5-phospho-D-ribosyl)imidazole-4-carboxylate + proton => 5-amino-1-(5-phospho-D-ribosyl)imidazole + Carbon dioxide in the cytosol. 5aizc decarboxylase (EC 4.1.1.21), encoded by (EC2866750_RS02705 and EC2866750_RS02700) or EC2866750_RS02700 or EC2866750_RS02705. MetaNetX MNXR81638.
- 5-Hydroxyisourate + Water <=> 5-Hydroxy-2-oxo-4-ureido-2,5-dihydro-1H-imidazole-5-carboxylate + proton in the cytosol. 5-Hydroxyisourate amidohydrolase, encoded by WP_000126556.1 or EC2866750_RS05525.
- Adenosine + Water + proton => Inosine + Ammonium in the cytosol. Adenosine Deaminase (EC 3.5.4.4), encoded by WP_000567490.1 or EC2866750_RS08445. Rhea 24411; KEGG R01560; MetaNetX MNXR95432.
- Inosine + hydrogenphosphate <=> Hypoxanthine + alpha-D-Ribose 1-phosphate in the cytosol. Purine-Nucleoside Phosphorylase (Inosine) (EC 2.4.2.1, 2.4.2.15), encoded by EC2866750_RS24855 or WP_000224877.1. Rhea 27649; KEGG R01863; MetaNetX MNXR103347.
- Deoxyinosine + hydrogenphosphate <=> 2-Deoxy-D-ribose 1-phosphate + Hypoxanthine in the cytosol. Purine-Nucleoside Phosphorylase (Deoxyinosine) (EC 2.4.2.1, 2.4.2.4), encoded by EC2866750_RS24855 or WP_000224877.1. Rhea 27753; KEGG R02748; MetaNetX MNXR103348.
- 2-deoxyadenosine + hydrogenphosphate <=> 2-Deoxy-D-ribose 1-phosphate + Adenine in the cytosol. Purine-Nucleoside Phosphorylase (Deoxyadenosine) (EC 2.4.2.1), encoded by EC2866750_RS24855 or WP_000224877.1. Rhea 27745; KEGG R02557; MetaNetX MNXR103344.
- Deoxyguanosine + hydrogenphosphate <=> 2-Deoxy-D-ribose 1-phosphate + Guanine in the cytosol. Purine-Nucleoside Phosphorylase (Deoxyguanosine) (EC 2.4.2.1, 2.4.2.4), encoded by EC2866750_RS24855 or WP_000224877.1. Rhea 27741; KEGG R01969; MetaNetX MNXR103346.
- Guanine + Water + proton => Ammonium + Xanthine in the cytosol. Guanine Deaminase (EC 3.5.4.3), encoded by (WP_001295158.1 or EC2866750_RS16020) or (WP_000567490.1 or EC2866750_RS08445). Rhea 14668; KEGG R01676; MetaNetX MNXR100464.
- Diphosphate + Xanthosine 5-phosphate <=> 5-Phospho-alpha-D-ribose 1-diphosphate + Xanthine in the cytosol. Xanthine phosphoribosyltransferase, reversible (EC 2.4.2.22, 2.4.2.8), encoded by EC2866750_RS00620 or EC2866750_RS01350 or WP_001291990.1. MetaNetX MNXR70076.
- Water + Nicotinamide adenine dinucleotide + Xanthine => proton + Nicotinamide adenine dinucleotide - reduced + Urate in the cytosol. Xanthine:NAD+ Oxidoreductase (EC 1.17.1.4), encoded by EC2866750_RS01470 or (EC2866750_RS15935 and EC2866750_RS15940 and EC2866750_RS15945). MetaNetX MNXR5348.
- Guanosine + hydrogenphosphate <=> Guanine + alpha-D-Ribose 1-phosphate in the cytosol. Purine-Nucleoside Phosphorylase (Guanosine) (EC 2.4.2.1, 2.4.2.15), encoded by EC2866750_RS24855 or WP_000224877.1. Rhea 13236; KEGG R02147; MetaNetX MNXR103345.
- Nebularine + hydrogenphosphate <=> Purine + alpha-D-Ribose 1-phosphate in the cytosol. Purine nucleoside:orthophosphate ribosyltransferase, encoded by WP_000224877.1.
- Adenosine + Water => Adenine + D-ribose in the cytosol. adenosine hydrolase (EC 3.2.2.8), encoded by EC2866750_RS11650 or EC2866750_RS00120. MetaNetX MNXR68287.
- Allantoin + Water => allantoate + proton in the cytosol. allantoinase (EC 3.5.2.5), encoded by EC2866750_RS02650. MetaNetX MNXR81659.
- Water + IMP => Inosine + hydrogenphosphate in the cytosol. 5-Nucleotidase (IMP) (EC 3.1.3.5, 3.1.3.99), encoded by EC2866750_RS02505. Rhea 27721; KEGG R01126; MetaNetX MNXR102030.
- Nicotinamide adenine dinucleotide + (-)-Ureidoglycolate => proton + Nicotinamide adenine dinucleotide - reduced + Oxalureate in the cytosol. ureidoglycolate dehydrogenase (EC 1.1.1.154), encoded by (WP_000703894.1 or EC2866750_RS02675) or (WP_000703894.1 or EC2866750_RS02675). MetaNetX MNXR5296.
- Nicotinamide adenine dinucleotide phosphate + (-)-Ureidoglycolate <=> proton + Nicotinamide adenine dinucleotide phosphate - reduced + Oxalureate in the cytosol. (S)-urdglyc[c]:nad[c]P+ oxidoreductase (EC 1.1.1.154), encoded by (WP_000703894.1 or EC2866750_RS02675) or (WP_000703894.1 or EC2866750_RS02675). MetaNetX MNXR6856.

Genes: EC2866750_RS02705, EC2866750_RS02700, WP_000126556.1, EC2866750_RS05525, WP_000567490.1, EC2866750_RS08445, EC2866750_RS11650, EC2866750_RS00120, EC2866750_RS02650, WP_001295158.1, EC2866750_RS16020, EC2866750_RS02505, WP_000224877.1, EC2866750_RS24855, WP_000703894.1, EC2866750_RS02675, EC2866750_RS00620, EC2866750_RS01350, WP_001291990.1, EC2866750_RS01470, EC2866750_RS15935, EC2866750_RS15940, EC2866750_RS15945